AGORA2 Edwardsiella tarda NBRC 105688: Pentose phosphate pathway
Organism: Edwardsiella tarda NBRC 105688
25 reactions and 42 genes.

1. Deoxyribokinase (DRBK), EC 2.7.1.15
   ATP + 2-deoxy-D-ribose => 2-deoxy-D-ribose 5-phosphate(2-) + ADP + H+  (cytosol)
   Genes: WP_005286919.1 or ET1_RS09980 or ET1_RS02675 or ET1_RS03725 or rbsK
   Rhea 30874; KEGG R02750; MetaNetX MNXR97781

2. 2-Deoxy-D-ribose-5-phosphate acetaldehyde-lyase (DRPAr), EC 4.1.2.4
   2-deoxy-D-ribose 5-phosphate(2-) <=> Acetaldehyde + Glyceraldehyde 3-phosphate  (cytosol)
   Genes: ET1_RS10015
   MetaNetX MNXR50871

3. 2-dehydro-3-deoxy-D-gluconate-6-phosphate (EDA_R), EC 4.1.2.14
   2-Dehydro-3-deoxy-D-gluconate 6-phosphate <=> Glyceraldehyde 3-phosphate + Pyruvate  (cytosol)
   Genes: ET1_RS01305 and ET1_RS01305
   MetaNetX MNXR55318

4. Transaldolase (TALA), EC 2.2.1.2
   Glyceraldehyde 3-phosphate + Sedoheptulose 7-phosphate <=> D-Erythrose 4-phosphate + D-Fructose 6-phosphate  (cytosol)
   Genes: ET1_RS03470 or tal or ET1_RS10390 or ET1_RS06540
   KEGG R01827; MetaNetX MNXR104715

5. Sedoheptulose 1,7-bisphosphate D-glyceraldehyde-3-phosphate-lyase (FBA3), EC 4.1.2.13
   Sedoheptulose 1,7-bisphosphate <=> Dihydroxyacetone phosphate + D-Erythrose 4-phosphate  (cytosol)
   Genes: ET1_RS12005
   MetaNetX MNXR2186

6. Transketolase (TKT2), EC 2.2.1.1
   D-Erythrose 4-phosphate + D-xylulose 5-phosphate(2-) <=> D-Fructose 6-phosphate + Glyceraldehyde 3-phosphate  (cytosol)
   Genes: ET1_RS11990 or WP_005282153.1
   KEGG R01830; MetaNetX MNXR104869

7. D-xylulose-5-phosphate:thiamin diphosphate glycolaldehydetransferase (TDPGAT)
   H+ + Thiamine diphosphate + D-xylulose 5-phosphate(2-) <=> alpha,beta-Dihydroxyethyl-ThDP + Glyceraldehyde 3-phosphate  (cytosol)
   Genes: WP_005283421.1

8. Transketolase (TKT1), EC 2.2.1.1
   alpha-D-Ribose 5-phosphate + D-xylulose 5-phosphate(2-) <=> Glyceraldehyde 3-phosphate + Sedoheptulose 7-phosphate  (cytosol)
   Genes: ET1_RS11990 or WP_005282153.1
   MetaNetX MNXR104868

9. ATPSedoheptulose 7-phosphate 1-phosphotransferase (PFK_3), EC 2.7.1.11
   ATP + Sedoheptulose 7-phosphate => ADP + H+ + Sedoheptulose 1,7-bisphosphate  (cytosol)
   Genes: ET1_RS09565
   MetaNetX MNXR4174

10. 2-Deoxy-D-Ribose 1-Phosphate 1, 5-Phosphomutase Ec:5.4.2.7 (r0570)
   2-Deoxy-D-ribose 1-phosphate <=> 2-deoxy-D-ribose 5-phosphate(2-)  (cytosol)
   Genes: (ET1_RS10005 or deoB) or ET1_RS10985
   MetaNetX MNXR4396

11. beta-D-Glucose-6-phosphateNADP+ 1-oxoreductase (G6PBDH), EC 1.1.1.49
   beta-D-glucose 6-phosphate + NADP+ <=> 6-phospho-D-glucono-1,5-lactone + H+ + NADPH  (cytosol)
   Genes: ET1_RS01290 or zwf
   MetaNetX MNXR2456

12. 6-Phosphogluconolactonase (PGL), EC 3.1.1.31
   6-phospho-D-glucono-1,5-lactone + H2O => 6-Phospho-D-gluconate + H+  (cytosol)
   Genes: ET1_RS01295 or pgl
   Rhea 12559; KEGG R02035; MetaNetX MNXR102539

13. 6-phosphogluconate dehydratase (EDD), EC 4.2.1.12
   6-Phospho-D-gluconate => 2-Dehydro-3-deoxy-D-gluconate 6-phosphate + H2O  (cytosol)
   Genes: ET1_RS01300 or WP_005284933.1
   MetaNetX MNXR1874

14. Phosphogluconate Dehydrogenase (GND), EC 1.1.1.351, 1.1.1.44
   6-Phospho-D-gluconate + NADP+ => CO2 + NADPH + D-ribulose 5-phosphate(2-)  (cytosol)
   Genes: ET1_RS00280
   Rhea 10119; KEGG R01528; MetaNetX MNXR100389

15. Ribulose 5-Phosphate 3-Epimerase (RPE), EC 5.1.3.1
   D-ribulose 5-phosphate(2-) <=> D-xylulose 5-phosphate(2-)  (cytosol)
   Genes: (rpe or ET1_RS15775) or (WP_005284129.1 or ET1_RS00205)
   KEGG R01529; MetaNetX MNXR104083

16. Ribose-5-Phosphate Isomerase (RPI), EC 5.3.1.6
   alpha-D-Ribose 5-phosphate <=> D-ribulose 5-phosphate(2-)  (cytosol)
   Genes: ET1_RS12030 or rpiA
   MetaNetX MNXR104084

17. phosphogluconate dehydrogenase, NAD-dependent (GND2)
   6-Phospho-D-gluconate + NAD+ => CO2 + NADH + D-ribulose 5-phosphate(2-)  (cytosol)
   Genes: ET1_RS00280
   MetaNetX MNXR22552

18. glucose 6-phosphate dehydrogenase (G6PDH2)
   D-Glucose 6-phosphate + NADP+ => 6-phospho-D-glucono-1,5-lactone + H+ + NADPH  (cytosol)
   Genes: ET1_RS01290 or zwf

19. gluconokinase (GNK), EC 2.7.1.12
   ATP + D-gluconate => 6-Phospho-D-gluconate + ADP + H+  (cytosol)
   Genes: (ET1_RS14700 or gntK) or (gntK or ET1_RS14700)
   Rhea 19436; KEGG R01737; MetaNetX MNXR100390

20. ATP:Sedoheptulose 1-Phosphotransferase (HMR_9800), EC 2.7.1.3
   Sedoheptulose + ATP <=> Sedoheptulose 1-phosphate + ADP + H+  (cytosol)
   Genes: ET1_RS16355
   KEGG R03819

21. Phosphopentomutase (PPM), EC 5.4.2.-, 5.4.2.2, 5.4.2.7
   alpha-D-Ribose 1-phosphate <=> alpha-D-Ribose 5-phosphate  (cytosol)
   Genes: (ET1_RS10005 or deoB) or ET1_RS10985
   MetaNetX MNXR103115

22. Phosphoribosylpyrophosphate Synthetase (PRPPS), EC 2.7.6.1
   ATP + alpha-D-Ribose 5-phosphate <=> AMP + H+ + 5-Phospho-alpha-D-ribose 1-diphosphate  (cytosol)
   Genes: (ET1_RS01055 or prs) or relA
   MetaNetX MNXR103215

23. Ribokinase (RBK), EC 2.7.1.15
   ATP + D-ribose => ADP + H+ + alpha-D-Ribose 5-phosphate  (cytosol)
   Genes: ET1_RS09980 or ET1_RS02675 or WP_005286919.1 or rbsK or ET1_RS03725
   MetaNetX MNXR103431

24. D-Ribulokinase (RBK_D), EC 2.7.1.47
   ATP + D-ribulose => ADP + H+ + D-ribulose 5-phosphate(2-)  (cytosol)
   Genes: K8O98_RS00840 or ET1_RS09220 or (thiM or ET1_RS13040)

25. L-ribulokinase (L-ribulose) (RBK_L1), EC 2.7.1.16
   ATP + L-Ribulose => ADP + H+ + L-Ribulose 5-phosphate  (cytosol)
   Genes: K8O98_RS00840
   MetaNetX MNXR5448

Genes: WP_005286919.1, ET1_RS09980, ET1_RS02675, ET1_RS03725, rbsK, ET1_RS10015, ET1_RS01305, ET1_RS01300, WP_005284933.1, ET1_RS12005, ET1_RS01290, zwf, ET1_RS00280, ET1_RS14700, gntK, ET1_RS16355, ET1_RS09565, ET1_RS01295, pgl, ET1_RS10005, deoB, ET1_RS10985, ET1_RS01055, prs, relA, K8O98_RS00840, ET1_RS09220, thiM, ET1_RS13040, rpe, ET1_RS15775, WP_005284129.1, ET1_RS00205, ET1_RS12030, rpiA, ET1_RS03470, tal, ET1_RS10390, ET1_RS06540, WP_005283421.1, ET1_RS11990, WP_005282153.1